GCA_000010425.1 (dienerlab/2026_strain_course): pyrimidine deoxyribonucleotides de novo biosynthesis II
Organism: an organism or community that the file does not name
26 reactions and 6 genes.

1. NAD+ phosphohydrolase (rxn00076_c0), EC 3.6.1.23, 3.6.1.9
   H2O + NAD -> 2 H+ + AMP + Nicotinamide ribonucleotide  (cytosol)
   Genes: AP009256_1_1045 or AP009256_1_1469

2. ATP:5-hydroxymethyldeoxycytidylate phosphotransferase (rxn00108_c0), EC 2.7.4.12, 2.7.4.13, 2.7.4.9
   ADP + 2'-Deoxy-5-hydroxymethylcytidine-5'-diphosphate <-> H+ + ATP + 5-Hydroxymethyldeoxycytidylate  (cytosol)
   Genes: AP009256_1_171

3. FAD nucleotidohydrolase (rxn00121_c0), EC 3.6.1.23, 3.6.1.9
   H2O + FAD -> 2 H+ + AMP + FMN  (cytosol)
   Genes: AP009256_1_1045 or AP009256_1_1469

4. TMDSf (rxn11007_c0), EC 2.1.1.45
   5-10-Methylenetetrahydrofolate + dUMP + FMNH2 <-> H+ + FMN + Tetrahydrofolate + dTMP  (cytosol)
   Genes: AP009256_1_399

5. ATP:dTMP phosphotransferase (rxn01513_c0), EC 2.7.4.12, 2.7.4.13, 2.7.4.9
   H+ + ATP + dTMP <-> ADP + dTDP  (cytosol)
   Genes: AP009256_1_171

6. UDP-glucose glucophosphohydrolase (rxn00212_c0), EC 3.6.1.23, 3.6.1.9
   H2O + UDP-glucose -> 2 H+ + UMP + Glucose-1-phosphate  (cytosol)
   Genes: AP009256_1_1045 or AP009256_1_1469

7. GTP diphosphohydrolase (diphosphate-forming) (rxn00301_c0), EC 3.6.1.23, 3.6.1.9
   H2O + GTP -> PPi + 2 H+ + GMP  (cytosol)
   Genes: AP009256_1_1045 or AP009256_1_1469

8. 3'-phosphoadenylyl-sulfate sulfohydrolase (rxn00359_c0), EC 3.6.1.23, 3.6.1.9
   H2O + 3-phosphoadenylylsulfate -> 2 H+ + Adenosine 3-5-bisphosphate + Sulfate  (cytosol)
   Genes: AP009256_1_1045 or AP009256_1_1469

9. Uridine triphosphate pyrophosphohydrolase (rxn00463_c0), EC 3.6.1.23, 3.6.1.9
   H2O + UTP -> PPi + 2 H+ + UMP  (cytosol)
   Genes: AP009256_1_1045 or AP009256_1_1469

10. Inosine 5'-triphosphate pyrophosphohydrolase (rxn00514_c0), EC 3.6.1.23, 3.6.1.9
   H2O + ITP -> PPi + 2 H+ + IMP  (cytosol)
   Genes: AP009256_1_1045 or AP009256_1_1469

11. XTP pyrophosphohydrolase (rxn01962_c0), EC 3.6.1.23, 3.6.1.9
   H2O + XTP -> PPi + 2 H+ + XMP  (cytosol)
   Genes: AP009256_1_1045 or AP009256_1_1469

12. Deamino-NAD+ nucleotidohydrolase (rxn02154_c0), EC 3.6.1.23, 3.6.1.9
   H2O + Deamido-NAD -> 2 H+ + AMP + Nicotinate ribonucleotide  (cytosol)
   Genes: AP009256_1_1045 or AP009256_1_1469

13. Dephospho-CoA nucleotidohydrolase (rxn02176_c0), EC 3.6.1.23, 3.6.1.9
   H2O + Dephospho-CoA -> 2 H+ + AMP + Phosphopantetheine  (cytosol)
   Genes: AP009256_1_1045 or AP009256_1_1469

14. 2'-Deoxyinosine-5'-triphosphate pyrophosphohydrolase (rxn02518_c0), EC 3.6.1.23, 3.6.1.9
   H2O + dITP -> PPi + 2 H+ + dIMP  (cytosol)
   Genes: AP009256_1_1045 or AP009256_1_1469

15. Dinucleotide nucleotidohydrolase (rxn05763_c0), EC 3.6.1.23, 3.6.1.9
   H2O + Dinucleotide -> 2 Mononucleotide  (cytosol)
   Genes: AP009256_1_1045 or AP009256_1_1469

16. ATP:deoxynucleoside-phosphate phosphotransferase (rxn06630_c0), EC 2.7.4.12, 2.7.4.13, 2.7.4.9
   ATP + Deoxynucleoside phosphate <-> ADP + Deoxynucleoside diphosphate  (cytosol)
   Genes: AP009256_1_171

17. inosine triphosphate pyrophosphatase (rxn11771_c0), EC 3.6.1.23, 3.6.1.9
   H2O + 6-Thioinosine-5'-triphosphate -> PPi + H+ + 6-Thioinosine 5'-monophosphate  (cytosol)
   Genes: AP009256_1_1045 or AP009256_1_1469

18. Anaerobic Adenosine desoxribonucleotide-triphosphate reductase (rxn90013_c0), EC 1.1.98.6
   H+ + ATP + Formate -> H2O + CO2 + dATP  (cytosol)
   Genes: AP009256_1_1263

19. Anaerobic Cytosine desoxribonucleotide-triphosphate reductase (rxn90014_c0), EC 1.1.98.6
   H+ + Formate + CTP -> H2O + CO2 + dCTP  (cytosol)
   Genes: AP009256_1_1263

20. Anaerobic Guanine desoxribonucleotide-triphosphate reductase (rxn90015_c0), EC 1.1.98.6
   H+ + Formate + GTP -> H2O + CO2 + dGTP  (cytosol)
   Genes: AP009256_1_1263

21. 2'-Deoxyguanosine 5'-triphosphate diphosphohydrolase (rxn01351_c0), EC 3.6.1.23, 3.6.1.9
   H2O + dGTP -> PPi + 2 H+ + dGMP  (cytosol)
   Genes: AP009256_1_1045 or AP009256_1_1469

22. ATP:(d)GMP phosphotransferase (rxn01509_c0), EC 2.7.4.12, 2.7.4.13, 2.7.4.9
   H+ + ATP + dGMP <-> ADP + dGDP  (cytosol)
   Genes: AP009256_1_171 or AP009256_1_558

23. Anaerobic Uridine desoxribonucleotide-triphosphate reductase (rxn90016_c0), EC 1.1.98.6
   H+ + Formate + UTP -> H2O + CO2 + dUTP  (cytosol)
   Genes: AP009256_1_1263

24. dUTP nucleotidohydrolase (rxn01519_c0), EC 3.6.1.23, 3.6.1.9
   H2O + dUTP -> PPi + 2 H+ + dUMP  (cytosol)
   Genes: AP009256_1_1045 or AP009256_1_1469

25. ATP:dUMP phosphotransferase (rxn01517_c0), EC 2.7.4.12, 2.7.4.13, 2.7.4.9
   H+ + ATP + dUMP <-> ADP + dUDP  (cytosol)
   Genes: AP009256_1_171

26. 5,10-Methylenetetrahydrofolate:dUMP C-methyltransferase (rxn01520_c0), EC 2.1.1.45
   5-10-Methylenetetrahydrofolate + dUMP -> Dihydrofolate + dTMP  (cytosol)
   Genes: AP009256_1_399

Genes: AP009256_1_1045, AP009256_1_1469, AP009256_1_171, AP009256_1_558, AP009256_1_399, AP009256_1_1263